Aminobenzoate degradation in Mycobacterium rhodesiae (strain NBB3)
Subsystem of Path2Models BMID000000140245, a genome-scale metabolic model of Mycobacterium rhodesiae (strain NBB3). It holds 13 reactions and 104 genes.
The model assigns no subsystems; reactions are grouped by the KEGG pathway of their KEGG reaction, so a group may be only a fragment of its pathway. Arrows are two-way because the pipeline did not curate directions.

- H2O + crotonoyl-CoA(4-) ⇌ (S)-3-hydroxybutanoyl-CoA(4-) in the intracellular. (S)-3-Hydroxybutanoyl-CoA hydro-lyase (EC 4.2.1.-, 4.2.1.116, 4.2.1.17, 4.2.1.55), encoded by MycrhN_0737 or MycrhN_0739 or MycrhN_0791 or MycrhN_1189 or MycrhN_1512 or MycrhN_1976 or MycrhN_2279 or MycrhN_2318 or MycrhN_2350 or MycrhN_2617 or MycrhN_2682 or MycrhN_3025 or MycrhN_3330 or MycrhN_3506 or MycrhN_3507 or MycrhN_3603 or MycrhN_4099 or MycrhN_4172 or MycrhN_5293 or MycrhN_5668 or MycrhN_5967 or MycrhN_6066 or MycrhN_6171 or MetaCyc_GI37_87_MONOMER or MetaCyc_GI37_103_MONOMER or MetaCyc_GI37_128_MONOMER or MetaCyc_GI37_130_MONOMER or MetaCyc_GI37_132_MONOMER or MetaCyc_GI37_133_MONOMER or MetaCyc_GI37_135_MONOMER or MetaCyc_GI37_259_MONOMER or MetaCyc_GI37_371_MONOMER or MetaCyc_GI37_470_MONOMER or MetaCyc_GI37_736_MONOMER or MetaCyc_GI37_738_MONOMER or MetaCyc_GI37_790_MONOMER or MetaCyc_GI37_1187_MONOMER or MetaCyc_GI37_1510_MONOMER or MetaCyc_GI37_1524_MONOMER or MetaCyc_GI37_1727_MONOMER or MetaCyc_GI37_1973_MONOMER or MetaCyc_GI37_2275_MONOMER or MetaCyc_GI37_2314_MONOMER or MetaCyc_GI37_2346_MONOMER or MetaCyc_GI37_2440_MONOMER or MetaCyc_GI37_2474_MONOMER or MetaCyc_GI37_2676_MONOMER or MetaCyc_GI37_3018_MONOMER or MetaCyc_GI37_3323_MONOMER or MetaCyc_GI37_3359_MONOMER or MetaCyc_GI37_3426_MONOMER or MetaCyc_GI37_3499_MONOMER or MetaCyc_GI37_3500_MONOMER or MetaCyc_GI37_3587_MONOMER or MetaCyc_GI37_3596_MONOMER or MetaCyc_GI37_3895_MONOMER or MetaCyc_GI37_3899_MONOMER or MetaCyc_GI37_3927_MONOMER or MetaCyc_GI37_3943_MONOMER or MetaCyc_GI37_3958_MONOMER or MetaCyc_GI37_4008_MONOMER or MetaCyc_GI37_4044_MONOMER or MetaCyc_GI37_4092_MONOMER or MetaCyc_GI37_4165_MONOMER or MetaCyc_GI37_4218_MONOMER or MetaCyc_GI37_4468_MONOMER or MetaCyc_GI37_4705_MONOMER or MetaCyc_GI37_4729_MONOMER or MetaCyc_GI37_4738_MONOMER or MetaCyc_GI37_4872_MONOMER or MetaCyc_GI37_5168_MONOMER or MetaCyc_GI37_5286_MONOMER or MetaCyc_GI37_5661_MONOMER or MetaCyc_GI37_5801_MONOMER or MetaCyc_GI37_5960_MONOMER or MetaCyc_GI37_6057_MONOMER or MetaCyc_GI37_6059_MONOMER or MetaCyc_GI37_6062_MONOMER or MetaCyc_GI37_6065_MONOMER or MetaCyc_GI37_6066_MONOMER or MetaCyc_GI37_6067_MONOMER or MetaCyc_GI37_6164_MONOMER or MetaCyc_GI37_6170_MONOMER or MetaCyc_GI37_6179_MONOMER or MetaCyc_GI37_6181_MONOMER or MetaCyc_GI37_6183_MONOMER or MetaCyc_GI37_6184_MONOMER.
- H(+) + 2,3-dihydroxybenzoate ⇌ CO(2) + catechol in the intracellular. 2,3-dihydroxybenzoate carboxy-lyase (EC 4.1.1.46), encoded by MycrhN_5452.
- 3 H(+) + NADH(2-) + anthranilate + dioxygen ⇌ CO(2) + NH4(+) + catechol + NAD(+) in the intracellular. Anthranilate,NADH:oxygen oxidoreductase (1,2-hydroxylating, deaminating, decarboxylating) (EC 1.14.12.1), encoded by MycrhN_3163 or MycrhN_3164.
- 3 H(+) + anthranilate + dioxygen + NADPH ⇌ CO(2) + NH4(+) + catechol + NADP(+) in the intracellular. Anthranilate,NADPH:oxygen oxidoreductase (1,2-hydroxylating, deaminating, decarboxylating) (EC 1.14.12.1), encoded by MycrhN_3163 or MycrhN_3164.
- H(+) + phenol + dioxygen + NADPH ⇌ catechol + H2O + NADP(+) in the intracellular. phenol,NADPH:oxogen oxidoreductase (2-hydroxylating) (EC 1.14.13.7), encoded by MetaCyc_GI37_2944_MONOMER or MetaCyc_GI37_2946_MONOMER or MetaCyc_GI37_3043_MONOMER.
- H2O + NADP(+) + Thiobenzamide S-oxide ⇌ H(+) + Thiobenzamide + dioxygen + NADPH in the intracellular. R07836 (EC 1.14.13.-), encoded by MycrhN_1895.
- H2O + an oxidized flavoprotein + paraoxon + sulfur ⇌ a reduced flavoprotein + parathion + dioxygen in the intracellular. Parathion,reduced-flavoprotein:oxygen oxidoreductase (EC 1.14.14.1), encoded by MycrhN_0071.
- H2O + NADP(+) + Thiobenzamide S,S-dioxide ⇌ H(+) + dioxygen + NADPH + Thiobenzamide S-oxide in the intracellular. R07837 (EC 1.14.13.-), encoded by MycrhN_1895.
- H(+) + phenylglyoxylate ⇌ CO(2) + benzaldehyde in the intracellular. benzoylformate carboxy-lyase (benzaldehyde-forming) (EC 4.1.1.7), encoded by MycrhN_1715.
- H(+) + 4-hydroxyphenylglyoxylate ⇌ CO(2) + 4-hydroxybenzaldehyde in the intracellular. 4-Hydroxybenzoylformate carboxy-lyase (EC 4.1.1.7), encoded by MycrhN_1715.
- H2O + benzamide ⇌ NH4(+) + benzoate in the intracellular. Acylamide aminohydrolase (EC 3.5.1.13, 3.5.1.4, 3.5.5.1), encoded by MycrhN_2621 or MycrhN_3735 or MycrhN_3880 or MycrhN_4343 or MycrhN_5775.
- H2O + Benzoyl phosphate ⇌ 2 H(+) + benzoate + phosphate in the intracellular. Benzoyl phosphate phosphohydrolase (EC 3.6.1.7), encoded by MycrhN_5865.
- H2O + benzonitrile ⇌ benzamide in the intracellular. benzamide hydro-lyase (EC 4.2.1.84), encoded by MycrhN_5395 or MycrhN_5396.